Reactions with no subsystem in Helicobacter pylori G27
Subsystem of AGORA2 Helicobacter pylori G27, a genome-scale metabolic model of Helicobacter pylori G27, version 2.01. It holds 1 reaction.

- 0.0030965 10-Formyltetrahydrofolate + 0.0030965 2-Demethylmenaquinone 8 + 0.0030965 5-Methyltetrahydrofolate + 0.0030965 acyl carrier protein + 0.025011 Peptidoglycan polymer (n subunits) + 0.0030965 Adenosylcobalamin + 0.42793 L-alanine + 0.0030965 S-Adenosyl-L-methionine + 0.2467 L-arginine + 0.20083 L-asparagine + 0.20083 L-aspartate + 40.1102 ATP + 0.0030965 calcium(2+) + 0.0030965 Chloride + 0.010648 cardiolipin (tetraoctadecanoyl, n-C18:0) + 0.010648 cardiolipin (14-methyl-hexadecanoyl, anteiso-C17) + 0.010648 cardiolipin (15-methyl-hexadecanoyl, iso-C17) + 0.0030965 CoA + 0.0030965 Co2+ + 0.025011 core oligosaccharide lipid A + 0.084104 CTP + 0.0030965 Cu2+ + 0.076147 L-cysteine + 0.019579 dATP + 0.012465 dCTP + 0.012465 dGTP + DNA replication + 0.02504 dTDP-L-rhamnose + 0.019579 dTTP + 0.0030965 FAD + 0.0030965 Fe2+ + 0.0030965 Fe3+ + 0.21909 L-glutamine + 0.21909 L-glutamate + 0.50987 Glycine + 0.0030965 Reduced glutathione + 0.13541 GTP + 35.5403 H2O + 0.079264 L-histidine + 0.2418 L-isoleucine + 0.0030965 potassium + 0.02504 KDO(2)-lipid IV(A) with laurate + 0.37539 L-leucine + 0.28544 L-lysine + 0.1278 L-methionine + 0.0030965 magnesium + 0.0030965 Mn2+ + 0.0030965 Menaquinone 8 + 0.0030965 NAD+ + 0.0030965 NADP+ + 0.010648 phosphatidylethanolamine (dioctadecanoyl, n-C18:0) + 0.010648 Phosphatidylethanolamine (14-methyl-hexadecanoyl, anteiso-C17) + 0.010648 Phosphatidylethanolamine (15-methyl-hexadecanoyl, iso-C17) + 0.010648 Phosphatidylglycerol (dioctadecanoyl, n-C18:0) + 0.010648 Phosphatidylglycerol (14-methyl-hexadecanoyl, anteiso-C17) + 0.010648 Phosphatidylglycerol (15-methyl-hexadecanoyl, iso-C17) + 0.15452 L-phenylalanine + 0.0030965 Protoheme + 0.18435 L-proline + Protein biosynthesis + 0.0030965 Putrescine + 0.0030965 Pyridoxal 5-phosphate + 0.0030965 Ubiquinone-8 + 0.0030965 Riboflavin + RNA transcription + 0.17946 L-serine + 0.0030965 Siroheme + 0.0030965 sulfate + 0.0030965 Spermidine + 0.0030965 5,6,7,8-Tetrahydrofolate + 0.0030965 Thiamine diphosphate + 0.21107 L-threonine + 0.047202 L-tryptophan + 0.12068 L-tyrosine + 0.025011 Undecaprenyl diphosphate + 0.090832 UTP + 0.35223 L-valine + 0.0030965 Zinc => 0.025011 Peptidoglycan polymer (n-1 subunits) + 40 ADP + 0.0030965 apoprotein + Produced biomass + 0.0030965 Cobinamide + 0.0030965 5,6-Dimethylbenzimidazole + 40 H+ + 39.9969 phosphate + 0.48461 Diphosphate in the cytoplasm. bio1, no gene assigned.